Vitamin B2 metabolism in Staphylococcus aureus M0547
Subsystem of AGORA2 Staphylococcus aureus M0547, a genome-scale metabolic model of Staphylococcus aureus M0547, version 2.01. It holds 14 reactions and 13 genes.

1. 3,4-Dihydroxy-2-butanone-4-phosphate synthase (DB4PS), EC 4.1.99.12
   D-ribulose 5-phosphate(2-) => 3,4-dihydroxy-2-butanone 4-phosphate + Formate + H+  (cytosol)
   Genes: 1158686.3.2560_6.peg
   MetaNetX MNXR26412

2. riboflavin synthase (RBFSa), EC 2.5.1.9
   4-(1-D-Ribitylamino)-5-aminouracil + 3,4-dihydroxy-2-butanone 4-phosphate => 6,7-Dimethyl-8-(1-D-ribityl)lumazine + 2 H2O + phosphate  (cytosol)
   Genes: 1158686.3.2559_8.peg
   MetaNetX MNXR82301

3. riboflavin synthase (RBFSb), EC 2.5.1.9
   2 6,7-Dimethyl-8-(1-D-ribityl)lumazine => 4-(1-D-Ribitylamino)-5-aminouracil + Riboflavin  (cytosol)
   Genes: 1158686.3.2561_10.peg
   MetaNetX MNXR84099

4. Riboflavin Kinase (RBFK), EC 2.7.1.26
   ATP + Riboflavin => ADP + FMN + H+  (cytosol)
   Genes: 1158686.3.2008_17_19.peg
   KEGG R00549; MetaNetX MNXR103429

5. FMN Adenylyltransferase (FMNAT), EC 2.7.7.2
   ATP + FMN + H+ => FAD + Diphosphate  (cytosol)
   Genes: 1158686.3.2008_17_19.peg
   Rhea 17240; KEGG R00161; MetaNetX MNXR95501

6. FMN reductase (FMNRx), EC 1.5.1.29
   FMN + H+ + NADH => Reduced FMN + NAD+  (cytosol)
   Genes: U1U_RS09555
   MetaNetX MNXR69003

7. diaminohydroxyphosphoribosylaminopryrimidine deaminase (25drapp) (DHPPDA2), EC 3.5.4.26
   2,5-Diamino-6-(ribosylamino)-4-(3H)-pyrimidinone 5-phosphate + H2O + H+ => 5-Amino-6-(5-phosphoribosylamino)uracil + Ammonium  (cytosol)
   Genes: 1158686.3.2562_2_5.peg

8. 5-amino-6-(5-phosphoribosylamino)uracil reductase (APRAUR), EC 1.1.1.193
   5-Amino-6-(5-phosphoribosylamino)uracil + H+ + NADPH => 5-Amino-6-(5-phosphoribitylamino)uracil + NADP+  (cytosol)
   Genes: 1158686.3.2562_2_5.peg
   MetaNetX MNXR745

9. pyrimidine phosphatase (PMDPHT), EC 3.1.3.-
   5-Amino-6-(5-phosphoribitylamino)uracil + H2O => 4-(1-D-Ribitylamino)-5-aminouracil + phosphate  (cytosol)
   Genes: 1158686.3.1688.peg
   MetaNetX MNXR4352

10. Ferroxidase (FERO), EC 1.16.3.1
   4 Fe2+ + 4 H+ + O2 => 4 Fe3+ + 2 H2O  (cytosol)
   Genes: U1U_RS05125
   MetaNetX MNXR2250

11. GTP cyclohydrolase II (GTPCII), EC 3.5.4.25
   GTP + 3 H2O => 2,5-Diamino-6-hydroxy-4-(5-phosphoribosylamino)-pyrimidine + Formate + 2 H+ + Diphosphate  (cytosol)
   Genes: 1158686.3.2560_6.peg
   MetaNetX MNXR2835

12. diaminohydroxyphosphoribosylaminopyrimidine deaminase (DHPPDA), EC 3.5.4.26
   2,5-Diamino-6-hydroxy-4-(5-phosphoribosylamino)-pyrimidine + H2O + H+ => 5-Amino-6-(5-phosphoribosylamino)uracil + Ammonium  (cytosol)
   Genes: U1U_RS16840 and U1U_RS16840
   MetaNetX MNXR82287

13. GTP diphosphokinase (GTPDPK), EC 2.7.6.5
   ATP + GTP => AMP + Guanosine 3-diphosphate 5-triphosphate + H+  (cytosol)
   Genes: U1U_RS16225 or (U1U_RS06925 or U1U_RS12720)
   MetaNetX MNXR69192

14. 5-Nucleotidase (dTMP) (NTD5_a), EC 3.1.3.35, 3.1.3.5, 3.1.3.89
   H2O + NMN => phosphate + N-Ribosylnicotinamide  (cytosol)
   Genes: U1U_RS08060
   MetaNetX MNXR15016